Planktothrix_agardhii_NIVA-CYA_34_net_KBase_model (jackmeersman/ComputationalBiologyResearch): Reactions with no subsystem (part 2 of 3)
Organism: Planktothrix agardhii
339 reactions and 308 genes.

- NADPH + H+ + 9-methyl-3-oxo-decanoyl-ACP <=> NADP + 9-methyl-3-hydroxy-decanoyl-ACP in the cytosol_0. 9-methyl-3-oxo-decanoyl-ACP:NADP+ oxidoreductase (EC 1.1.1.0), encoded by kb|g.215695.CDS.1779 or kb|g.215695.CDS.2239 or kb|g.215695.CDS.2917 or kb|g.215695.CDS.2888 or kb|g.215695.CDS.1437.
- 9-methyl-3-hydroxy-decanoyl-ACP <=> H2O + 9-methyl-trans-dec-2-enoyl-ACP in the cytosol_0. 9-methyl-3-hydroxy-decanoyl-ACP hydro-lyase (EC 4.2.1.0), encoded by kb|g.215695.CDS.4105.
- NADH + H+ + 9-methyl-trans-dec-2-enoyl-ACP => NAD + 9-methyl-decanoyl-ACP in the cytosol_0. 9-methyl-trans-dec-2-enoyl-ACP:NAD+ oxidoreductase (A-specific) (EC 1.3.1.0), encoded by kb|g.215695.CDS.3415.
- Malonyl-acyl-carrierprotein- + 9-methyl-decanoyl-ACP => CO2 + ACP + 11-methyl-3-oxo-dodecanoyl-ACP in the cytosol_0. 9-methyl-decanoyl-ACP:malonyl-[acyl-carrier-protein] C-acyltransferase (decarboxylating) (EC 2.3.1.0), encoded by (kb|g.215695.CDS.1399) and (kb|g.215695.CDS.318 or kb|g.215695.CDS.3412).
- NADPH + H+ + 11-methyl-3-oxo-dodecanoyl-ACP <=> NADP + 11-methyl-3-hydroxy-dodecanoyl-ACP in the cytosol_0. 11-methyl-3-oxo-dodecanoyl-ACP:NADP+ oxidoreductase (EC 1.1.1.0), encoded by kb|g.215695.CDS.1779 or kb|g.215695.CDS.2239 or kb|g.215695.CDS.2917 or kb|g.215695.CDS.1437 or kb|g.215695.CDS.2888.
- 11-methyl-3-hydroxy-dodecanoyl-ACP <=> H2O + 11-methyl-trans-dodec-2-enoyl-ACP in the cytosol_0. 11-methyl-3-hydroxy-dodecanoyl-ACP hydro-lyase (EC 4.2.1.0), encoded by kb|g.215695.CDS.4105.
- NADH + H+ + 11-methyl-trans-dodec-2-enoyl-ACP => NAD + 11-methyl-dodecanoyl-ACP in the cytosol_0. 11-methyl-trans-dodec-2-enoyl-ACP:NAD+ oxidoreductase (A-specific) (EC 1.3.1.0), encoded by kb|g.215695.CDS.3415.
- Malonyl-acyl-carrierprotein- + 11-methyl-dodecanoyl-ACP => CO2 + ACP + 13-methyl-3-oxo-tetra-decanoyl-ACP in the cytosol_0. 11-methyl-dodecanoyl-ACP:malonyl-[acyl-carrier-protein] C-acyltransferase (decarboxylating) (EC 2.3.1.0), encoded by (kb|g.215695.CDS.1399) and (kb|g.215695.CDS.3412 or kb|g.215695.CDS.318).
- NADPH + H+ + 13-methyl-3-oxo-tetra-decanoyl-ACP <=> NADP + 13-methyl-3-hydroxy-tetra-decanoyl-ACP in the cytosol_0. 13-methyl-3-oxo-tetra-decanoyl-ACP:NADP+ oxidoreductase (EC 1.1.1.0), encoded by kb|g.215695.CDS.2917 or kb|g.215695.CDS.1779 or kb|g.215695.CDS.2239 or kb|g.215695.CDS.2888 or kb|g.215695.CDS.1437.
- 13-methyl-3-hydroxy-tetra-decanoyl-ACP <=> H2O + 13-methyl-trans-tetra-dec-2-enoyl-ACP in the cytosol_0. 13-methyl-3-hydroxy-tetra-decanoyl-ACP hydro-lyase (EC 4.2.1.0), encoded by kb|g.215695.CDS.4105.
- NADH + H+ + 13-methyl-trans-tetra-dec-2-enoyl-ACP => NAD + 13-methyl-tetra-decanoyl-ACP in the cytosol_0. 13-methyl-trans-tetra-dec-2-enoyl-ACP:NAD+ oxidoreductase (A-specific) (EC 1.3.1.0), encoded by kb|g.215695.CDS.3415.
- Malonyl-acyl-carrierprotein- + 13-methyl-tetra-decanoyl-ACP => CO2 + ACP + 15-methyl-3-oxo-hexa-decanoyl-ACP in the cytosol_0. 13-methyl-tetra-decanoyl-ACP:malonyl-[acyl-carrier-protein] C-acyltransferase (decarboxylating) (EC 2.3.1.0), encoded by (kb|g.215695.CDS.3412 or kb|g.215695.CDS.318) and (kb|g.215695.CDS.1399).
- NADPH + H+ + 15-methyl-3-oxo-hexa-decanoyl-ACP <=> NADP + 15-methyl-3-hydroxy-hexa-decanoyl-ACP in the cytosol_0. 15-methyl-3-oxo-hexa-decanoyl-ACP:NADP+ oxidoreductase (EC 1.1.1.0), encoded by kb|g.215695.CDS.1437 or kb|g.215695.CDS.2888 or kb|g.215695.CDS.2917 or kb|g.215695.CDS.1779 or kb|g.215695.CDS.2239.
- 15-methyl-3-hydroxy-hexa-decanoyl-ACP <=> H2O + 15-methyl-trans-hexa-dec-2-enoyl-ACP in the cytosol_0. 15-methyl-3-hydroxy-hexa-decanoyl-ACP hydro-lyase (EC 4.2.1.0), encoded by kb|g.215695.CDS.4105.
- NADH + H+ + 15-methyl-trans-hexa-dec-2-enoyl-ACP => NAD + 15-methyl-hexa-decanoyl-ACP in the cytosol_0. 15-methyl-trans-hexa-dec-2-enoyl-ACP:NAD+ oxidoreductase (A-specific) (EC 1.3.1.0), encoded by kb|g.215695.CDS.3415.
- NADPH + H+ + 4-methyl-3-oxo-pentanoyl-ACP <=> NADP + 4-methyl-3-hydroxy-pentanoyl-ACP in the cytosol_0. 4-methyl-3-oxo-pentanoyl-ACP:NADP+ oxidoreductase (EC 1.1.1.0), encoded by kb|g.215695.CDS.2239 or kb|g.215695.CDS.1779 or kb|g.215695.CDS.2917 or kb|g.215695.CDS.1437 or kb|g.215695.CDS.2888.
- 4-methyl-3-hydroxy-pentanoyl-ACP <=> H2O + 4-methyl-trans-pent-2-enoyl-ACP in the cytosol_0. 4-methyl-3-hydroxy-pentanoyl-ACP hydro-lyase (EC 4.2.1.0), encoded by kb|g.215695.CDS.4105.
- NADH + H+ + 4-methyl-trans-pent-2-enoyl-ACP => NAD + 4-methyl-pentanoyl-ACP in the cytosol_0. 4-methyl-trans-pent-2-enoyl-ACP:NAD+ oxidoreductase (A-specific) (EC 1.3.1.0), encoded by kb|g.215695.CDS.3415.
- Malonyl-acyl-carrierprotein- + 4-methyl-pentanoyl-ACP => CO2 + ACP + 6-methyl-3-oxo-heptanoyl-ACP in the cytosol_0. 4-methyl-pentanoyl-ACP:malonyl-[acyl-carrier-protein] C-acyltransferase (decarboxylating) (EC 2.3.1.0), encoded by (kb|g.215695.CDS.3412 or kb|g.215695.CDS.318) and (kb|g.215695.CDS.1399).
- NADPH + H+ + 6-methyl-3-oxo-heptanoyl-ACP <=> NADP + 6-methyl-3-hydroxy-heptanoyl-ACP in the cytosol_0. 6-methyl-3-oxo-heptanoyl-ACP:NADP+ oxidoreductase (EC 1.1.1.0), encoded by kb|g.215695.CDS.1437 or kb|g.215695.CDS.2888 or kb|g.215695.CDS.2239 or kb|g.215695.CDS.1779 or kb|g.215695.CDS.2917.
- 6-methyl-3-hydroxy-heptanoyl-ACP <=> H2O + 6-methyl-trans-hept-2-enoyl-ACP in the cytosol_0. 6-methyl-3-hydroxy-heptanoyl-ACP hydro-lyase (EC 4.2.1.0), encoded by kb|g.215695.CDS.4105.
- NADH + H+ + 6-methyl-trans-hept-2-enoyl-ACP => NAD + 6-methyl-heptanoyl-ACP in the cytosol_0. 6-methyl-trans-hept-2-enoyl-ACP:NAD+ oxidoreductase (A-specific) (EC 1.3.1.0), encoded by kb|g.215695.CDS.3415.
- Malonyl-acyl-carrierprotein- + 6-methyl-heptanoyl-ACP => CO2 + ACP + 8-methyl-3-oxo-nonanoyl-ACP in the cytosol_0. 6-methyl-heptanoyl-ACP:malonyl-[acyl-carrier-protein] C-acyltransferase (decarboxylating) (EC 2.3.1.0), encoded by (kb|g.215695.CDS.3412 or kb|g.215695.CDS.318) and (kb|g.215695.CDS.1399).
- NADPH + H+ + 8-methyl-3-oxo-nonanoyl-ACP <=> NADP + 8-methyl-3-hydroxy-nonanoyl-ACP in the cytosol_0. 8-methyl-3-oxo-nonanoyl-ACP:NADP+ oxidoreductase (EC 1.1.1.0), encoded by kb|g.215695.CDS.1437 or kb|g.215695.CDS.2888 or kb|g.215695.CDS.2239 or kb|g.215695.CDS.1779 or kb|g.215695.CDS.2917.
- 8-methyl-3-hydroxy-nonanoyl-ACP <=> H2O + 8-methyl-trans-non-2-enoyl-ACP in the cytosol_0. 8-methyl-3-hydroxy-nonanoyl-ACP hydro-lyase (EC 4.2.1.0), encoded by kb|g.215695.CDS.4105.
- NADH + H+ + 8-methyl-trans-non-2-enoyl-ACP => NAD + 8-methyl-nonanoyl-ACP in the cytosol_0. 8-methyl-trans-non-2-enoyl-ACP:NAD+ oxidoreductase (A-specific) (EC 1.3.1.0), encoded by kb|g.215695.CDS.3415.
- Malonyl-acyl-carrierprotein- + 8-methyl-nonanoyl-ACP => CO2 + ACP + 10-methyl-3-oxo-undecanoyl-ACP in the cytosol_0. 8-methyl-nonanoyl-ACP:malonyl-[acyl-carrier-protein] C-acyltransferase (decarboxylating) (EC 2.3.1.0), encoded by (kb|g.215695.CDS.3412 or kb|g.215695.CDS.318) and (kb|g.215695.CDS.1399).
- NADPH + H+ + 10-methyl-3-oxo-undecanoyl-ACP <=> NADP + 10-methyl-3-hydroxy-undecanoyl-ACP in the cytosol_0. 10-methyl-3-oxo-undecanoyl-ACP:NADP+ oxidoreductase (EC 1.1.1.0), encoded by kb|g.215695.CDS.2917 or kb|g.215695.CDS.2239 or kb|g.215695.CDS.1779 or kb|g.215695.CDS.2888 or kb|g.215695.CDS.1437.
- 10-methyl-3-hydroxy-undecanoyl-ACP <=> H2O + 10-methyl-trans-undec-2-enoyl-ACP in the cytosol_0. 10-methyl-3-hydroxy-undecanoyl-ACP hydro-lyase (EC 4.2.1.0), encoded by kb|g.215695.CDS.4105.
- NADH + H+ + 10-methyl-trans-undec-2-enoyl-ACP => NAD + 10-methyl-undecanoyl-ACP in the cytosol_0. 10-methyl-trans-undec-2-enoyl-ACP:NAD+ oxidoreductase (A-specific) (EC 1.3.1.0), encoded by kb|g.215695.CDS.3415.
- Malonyl-acyl-carrierprotein- + 10-methyl-undecanoyl-ACP => CO2 + ACP + 12-methyl-3-oxo-tridecanoyl-ACP in the cytosol_0. 10-methyl-undecanoyl-ACP:malonyl-[acyl-carrier-protein] C-acyltransferase (decarboxylating) (EC 2.3.1.0), encoded by (kb|g.215695.CDS.1399) and (kb|g.215695.CDS.3412 or kb|g.215695.CDS.318).
- NADPH + H+ + 12-methyl-3-oxo-tridecanoyl-ACP <=> NADP + 12-methyl-3-hydroxy-tridecanoyl-ACP in the cytosol_0. 12-methyl-3-oxo-tridecanoyl-ACP:NADP+ oxidoreductase (EC 1.1.1.0), encoded by kb|g.215695.CDS.2888 or kb|g.215695.CDS.1437 or kb|g.215695.CDS.2239 or kb|g.215695.CDS.1779 or kb|g.215695.CDS.2917.
- 12-methyl-3-hydroxy-tridecanoyl-ACP <=> H2O + 12-methyl-trans-tridec-2-enoyl-ACP in the cytosol_0. 12-methyl-3-hydroxy-tridecanoyl-ACP hydro-lyase (EC 4.2.1.0), encoded by kb|g.215695.CDS.4105.
- NADH + H+ + 12-methyl-trans-tridec-2-enoyl-ACP => NAD + 12-methyl-tridecanoyl-ACP in the cytosol_0. 12-methyl-trans-tridec-2-enoyl-ACP:NAD+ oxidoreductase (A-specific) (EC 1.3.1.0), encoded by kb|g.215695.CDS.3415.
- Malonyl-acyl-carrierprotein- + 12-methyl-tridecanoyl-ACP => CO2 + ACP + 14-methyl-3-oxo-pentadecanoyl-ACP in the cytosol_0. 12-methyl-tridecanoyl-ACP:malonyl-[acyl-carrier-protein] C-acyltransferase (decarboxylating) (EC 2.3.1.0), encoded by (kb|g.215695.CDS.1399) and (kb|g.215695.CDS.318 or kb|g.215695.CDS.3412).
- NADPH + H+ + 14-methyl-3-oxo-pentadecanoyl-ACP <=> NADP + 14-methyl-3-hydroxy-pentadecanoyl-ACP in the cytosol_0. 14-methyl-3-oxo-pentadecanoyl-ACP:NADP+ oxidoreductase (EC 1.1.1.0), encoded by kb|g.215695.CDS.2888 or kb|g.215695.CDS.1437 or kb|g.215695.CDS.2917 or kb|g.215695.CDS.2239 or kb|g.215695.CDS.1779.
- 14-methyl-3-hydroxy-pentadecanoyl-ACP <=> H2O + 14-methyl-trans-pentadec-2-enoyl-ACP in the cytosol_0. 14-methyl-3-hydroxy-pentadecanoyl-ACP hydro-lyase (EC 4.2.1.0), encoded by kb|g.215695.CDS.4105.
- NADH + H+ + 14-methyl-trans-pentadec-2-enoyl-ACP => NAD + 14-methyl-pentadecanoyl-ACP in the cytosol_0. 14-methyl-trans-pentadec-2-enoyl-ACP:NAD+ oxidoreductase (A-specific) (EC 1.3.1.0), encoded by kb|g.215695.CDS.3415.
- NADPH + H+ + 4-methyl-3-oxo-hexanoyl-ACP <=> NADP + 4-methyl-3-hydroxy-hexanoyl-ACP in the cytosol_0. 4-methyl-3-oxo-hexanoyl-ACP:NADP+ oxidoreductase (EC 1.1.1.0), encoded by kb|g.215695.CDS.1437 or kb|g.215695.CDS.2888 or kb|g.215695.CDS.2917 or kb|g.215695.CDS.2239 or kb|g.215695.CDS.1779.
- 4-methyl-3-hydroxy-hexanoyl-ACP <=> H2O + 4-methyl-trans-hex-2-enoyl-ACP in the cytosol_0. 4-methyl-3-hydroxy-hexanoyl-ACP hydro-lyase (EC 4.2.1.0), encoded by kb|g.215695.CDS.4105.
- NADH + H+ + 4-methyl-trans-hex-2-enoyl-ACP => NAD + 4-methyl-hexanoyl-ACP in the cytosol_0. 4-methyl-trans-hex-2-enoyl-ACP:NAD+ oxidoreductase (A-specific) (EC 1.3.1.0), encoded by kb|g.215695.CDS.3415.
- Malonyl-acyl-carrierprotein- + 4-methyl-hexanoyl-ACP => CO2 + ACP + 6-methyl-3-oxo-octanoyl-ACP in the cytosol_0. 4-methyl-hexanoyl-ACP:malonyl-[acyl-carrier-protein] C-acyltransferase (decarboxylating) (EC 2.3.1.0), encoded by (kb|g.215695.CDS.318 or kb|g.215695.CDS.3412) and (kb|g.215695.CDS.1399).
- NADPH + H+ + 6-methyl-3-oxo-octanoyl-ACP <=> NADP + 6-methyl-3-hydroxy-octanoyl-ACP in the cytosol_0. 6-methyl-3-oxo-octanoyl-ACP:NADP+ oxidoreductase (EC 1.1.1.0), encoded by kb|g.215695.CDS.2888 or kb|g.215695.CDS.1437 or kb|g.215695.CDS.2917 or kb|g.215695.CDS.1779 or kb|g.215695.CDS.2239.
- 6-methyl-3-hydroxy-octanoyl-ACP <=> H2O + 6-methyl-trans-oct-2-enoyl-ACP in the cytosol_0. 6-methyl-3-hydroxy-octanoyl-ACP hydro-lyase (EC 4.2.1.0), encoded by kb|g.215695.CDS.4105.
- NADH + H+ + 6-methyl-trans-oct-2-enoyl-ACP => NAD + 6-methyl-octanoyl-ACP in the cytosol_0. 6-methyl-trans-oct-2-enoyl-ACP:NAD+ oxidoreductase (A-specific) (EC 1.3.1.0), encoded by kb|g.215695.CDS.3415.
- Malonyl-acyl-carrierprotein- + 6-methyl-octanoyl-ACP => CO2 + ACP + 8-methyl-3-oxo-decanoyl-ACP in the cytosol_0. 6-methyl-octanoyl-ACP:malonyl-[acyl-carrier-protein] C-acyltransferase (decarboxylating) (EC 2.3.1.0), encoded by (kb|g.215695.CDS.318 or kb|g.215695.CDS.3412) and (kb|g.215695.CDS.1399).
- NADPH + H+ + 8-methyl-3-oxo-decanoyl-ACP <=> NADP + 8-methyl-3-hydroxy-decanoyl-ACP in the cytosol_0. 8-methyl-3-oxo-decanoyl-ACP:NADP+ oxidoreductase (EC 1.1.1.0), encoded by kb|g.215695.CDS.1437 or kb|g.215695.CDS.2888 or kb|g.215695.CDS.2917 or kb|g.215695.CDS.2239 or kb|g.215695.CDS.1779.
- 8-methyl-3-hydroxy-decanoyl-ACP <=> H2O + 8-methyl-trans-dec-2-enoyl-ACP in the cytosol_0. 8-methyl-3-hydroxy-decanoyl-ACP hydro-lyase (EC 4.2.1.0), encoded by kb|g.215695.CDS.4105.
- NADH + H+ + 8-methyl-trans-dec-2-enoyl-ACP => NAD + 8-methyl-decanoyl-ACP in the cytosol_0. 8-methyl-trans-dec-2-enoyl-ACP:NAD+ oxidoreductase (A-specific) (EC 1.3.1.0), encoded by kb|g.215695.CDS.3415.
- Malonyl-acyl-carrierprotein- + 8-methyl-decanoyl-ACP => CO2 + ACP + 10-methyl-3-oxo-dodecanoyl-ACP in the cytosol_0. 8-methyl-decanoyl-ACP:malonyl-[acyl-carrier-protein] C-acyltransferase (decarboxylating) (EC 2.3.1.0), encoded by (kb|g.215695.CDS.1399) and (kb|g.215695.CDS.3412 or kb|g.215695.CDS.318).
- NADPH + H+ + 10-methyl-3-oxo-dodecanoyl-ACP <=> NADP + 10-methyl-3-hydroxy-dodecanoyl-ACP in the cytosol_0. 10-methyl-3-oxo-dodecanoyl-ACP:NADP+ oxidoreductase (EC 1.1.1.0), encoded by kb|g.215695.CDS.2917 or kb|g.215695.CDS.1779 or kb|g.215695.CDS.2239 or kb|g.215695.CDS.1437 or kb|g.215695.CDS.2888.
- 10-methyl-3-hydroxy-dodecanoyl-ACP <=> H2O + 10-methyl-trans-dodec-2-enoyl-ACP in the cytosol_0. 10-methyl-3-hydroxy-dodecanoyl-ACP hydro-lyase (EC 4.2.1.0), encoded by kb|g.215695.CDS.4105.
- NADH + H+ + 10-methyl-trans-dodec-2-enoyl-ACP => NAD + 10-methyl-dodecanoyl-ACP in the cytosol_0. 10-methyl-trans-dodec-2-enoyl-ACP:NAD+ oxidoreductase (A-specific) (EC 1.3.1.0), encoded by kb|g.215695.CDS.3415.
- Malonyl-acyl-carrierprotein- + 10-methyl-dodecanoyl-ACP => CO2 + ACP + 12-methyl-3-oxo-tetra-decanoyl-ACP in the cytosol_0. 10-methyl-dodecanoyl-ACP:malonyl-[acyl-carrier-protein] C-acyltransferase (decarboxylating) (EC 2.3.1.0), encoded by (kb|g.215695.CDS.3412 or kb|g.215695.CDS.318) and (kb|g.215695.CDS.1399).
- NADPH + H+ + 12-methyl-3-oxo-tetra-decanoyl-ACP <=> NADP + 12-methyl-3-hydroxy-tetra-decanoyl-ACP in the cytosol_0. 12-methyl-3-oxo-tetra-decanoyl-ACP:NADP+ oxidoreductase (EC 1.1.1.0), encoded by kb|g.215695.CDS.2888 or kb|g.215695.CDS.1437 or kb|g.215695.CDS.2239 or kb|g.215695.CDS.1779 or kb|g.215695.CDS.2917.
- 12-methyl-3-hydroxy-tetra-decanoyl-ACP <=> H2O + 12-methyl-trans-tetra-dec-2-enoyl-ACP in the cytosol_0. 12-methyl-3-hydroxy-tetra-decanoyl-ACP hydro-lyase (EC 4.2.1.0), encoded by kb|g.215695.CDS.4105.
- NADH + H+ + 12-methyl-trans-tetra-dec-2-enoyl-ACP => NAD + 12-methyl-tetra-decanoyl-ACP in the cytosol_0. 12-methyl-trans-tetra-dec-2-enoyl-ACP:NAD+ oxidoreductase (A-specific) (EC 1.3.1.0), encoded by kb|g.215695.CDS.3415.
- Malonyl-acyl-carrierprotein- + 12-methyl-tetra-decanoyl-ACP => CO2 + ACP + 14-methyl-3-oxo-hexa-decanoyl-ACP in the cytosol_0. 12-methyl-tetra-decanoyl-ACP:malonyl-[acyl-carrier-protein] C-acyltransferase (decarboxylating) (EC 2.3.1.0), encoded by (kb|g.215695.CDS.318 or kb|g.215695.CDS.3412) and (kb|g.215695.CDS.1399).
- NADPH + H+ + 14-methyl-3-oxo-hexa-decanoyl-ACP <=> NADP + 14-methyl-3-hydroxy-hexa-decanoyl-ACP in the cytosol_0. 14-methyl-3-oxo-hexa-decanoyl-ACP:NADP+ oxidoreductase (EC 1.1.1.0), encoded by kb|g.215695.CDS.2888 or kb|g.215695.CDS.1437 or kb|g.215695.CDS.2239 or kb|g.215695.CDS.1779 or kb|g.215695.CDS.2917.
- 14-methyl-3-hydroxy-hexa-decanoyl-ACP <=> H2O + 14-methyl-trans-hexa-dec-2-enoyl-ACP in the cytosol_0. 14-methyl-3-hydroxy-hexa-decanoyl-ACP hydro-lyase (EC 4.2.1.0), encoded by kb|g.215695.CDS.4105.
- NADH + H+ + 14-methyl-trans-hexa-dec-2-enoyl-ACP => NAD + 14-methyl-hexa-decanoyl-ACP in the cytosol_0. 14-methyl-trans-hexa-dec-2-enoyl-ACP:NAD+ oxidoreductase (A-specific) (EC 1.3.1.0), encoded by kb|g.215695.CDS.3415.
- CTP + 1,2-ditetradecanoyl-sn-glycerol 3-phosphate <=> PPi + H+ + CDP-1,2-ditetradecanoylglycerol in the cytosol_0. CDP-diacylglycerol synthetase (n-C14:0) (EC 2.7.7.41), encoded by kb|g.215695.CDS.796.
- Glycerol-3-phosphate + CDP-1,2-ditetradecanoylglycerol <=> CMP + Phosphatidylglycerophosphate ditetradecanoyl in the cytosol_0. Phosphatidylglycerol synthase (n-C14:0) (EC 2.7.8.5), encoded by kb|g.215695.CDS.3685.
- ATP + 1,2-Diacyl-sn-glycerol ditetradecanoyl <=> ADP + 1,2-ditetradecanoyl-sn-glycerol 3-phosphate in the cytosol_0. diacylglycerol kinase (n-C14:0) (EC 2.7.1.107), encoded by kb|g.215695.CDS.4226.
- H+ + Myristoyl-CoA + 1-tetradecanoyl-sn-glycerol 3-phosphate => CoA + 1,2-ditetradecanoyl-sn-glycerol 3-phosphate in the cytosol_0. myristoyl-1-acylglycerol-3-phosphate O-acyltransferase (EC 2.3.1.51), encoded by kb|g.215695.CDS.912 or kb|g.215695.CDS.4840.
- 24 UDP-N-acetylglucosamine + Anteisoheptadecanoyllipoteichoic acid (n=24), linked, unsubstituted <=> 24 UDP + Anteisoheptadecanoyllipoteichoic acid (n=24), linked, N-acetyl-D-glucosamine in the cytosol_0. anteisoheptadecanoyl-lipoteichoic acid synthesis (n=24), linked, N-acetylglucosamine substituted (EC 2.7.8.-), encoded by kb|g.215695.CDS.4846.
- Citrate <=> Isocitrate in the cytosol_0. citrate hydroxymutase (EC 4.2.1.3), encoded by kb|g.215695.CDS.3020 or kb|g.215695.CDS.3769.
- H2O + Cyanate => Carbamate in the cytosol_0. carbamate hydro-lyase (EC 4.2.1.104), encoded by kb|g.215695.CDS.845.
- => DNA replication in the cytosol_0. DNA replication, encoded by (kb|g.215695.CDS.4466) and (kb|g.215695.CDS.4496 or kb|g.215695.CDS.319) and (kb|g.215695.CDS.4018) and (kb|g.215695.CDS.3074) and (kb|g.215695.CDS.4401 or kb|g.215695.CDS.1749 or kb|g.215695.CDS.3653) and (kb|g.215695.CDS.4334 or kb|g.215695.CDS.556) and (kb|g.215695.CDS.4738 or kb|g.215695.CDS.4440 or kb|g.215695.CDS.1954) and (kb|g.215695.CDS.4392 or kb|g.215695.CDS.2820) and (kb|g.215695.CDS.2971) and (kb|g.215695.CDS.436) and (kb|g.215695.CDS.3526) and (kb|g.215695.CDS.4190) and (kb|g.215695.CDS.1940 or kb|g.215695.CDS.3390) and (kb|g.215695.CDS.1834) and (kb|g.215695.CDS.3500).
- ATP + Guanidinoethyl methyl phosphate <=> ADP + H+ + N'-Phosphoguanidinoethyl methyl phosphate in the cytosol_0. ATP:guanidinoethyyl-methyl-phosphate phosphotransferase (EC 2.7.3.7), encoded by kb|g.215695.CDS.3727.
- Succinylbenzoyl-CoA => CoA + 1-4-Dihydroxy-2-naphthoate in the cytosol_0. O-Succinylbenzoyl-CoA 1,4-dihydroxy-2-naphthoate-lyase (EC 4.1.3.36), encoded by kb|g.215695.CDS.3886.
- FADH2 + Ubiquinone-8 => FAD + H+ + Ubiquinol-8 in the cytosol_0. succinate dehyrdogenase, encoded by (kb|g.215695.CDS.1480) and (kb|g.215695.CDS.4556).
- H2O + LACT <=> D-Glucose + Galactose in the cytosol_0. Lactose galactohydrolase (EC 3.2.1.108, 3.2.1.23), encoded by ((kb|g.215695.CDS.4834)) or ((kb|g.215695.CDS.4834)).
- D-Glucose <=> D-Fructose in the cytosol_0. D glucose aldose ketose isomerase (EC 5.3.1.5), encoded by kb|g.215695.CDS.4295.
- ATP + D-Fructose <=> ADP + H+ + D-fructose-6-phosphate in the cytosol_0. ATP:D-fructose 6-phosphotransferase (EC 2.7.1.1, 2.7.1.4), encoded by kb|g.215695.CDS.364 or kb|g.215695.CDS.138.
- D-mannose-6-phosphate <=> D-fructose-6-phosphate in the cytosol_0. D mannose 6 phosphate aldose ketose isomerase (EC 5.3.1.8), encoded by kb|g.215695.CDS.48.
- D-glucose-6-phosphate <=> D-fructose-6-phosphate in the cytosol_0. D glucose 6 phosphate aldose ketose isomerase (EC 5.3.1.9), encoded by kb|g.215695.CDS.4295.
- H2O + D-Fructose 2,6-bisphosphate <=> Phosphate + 2 H+ + D-fructose-6-phosphate in the cytosol_0. beta D fructose 2 6 bisphosphate 2 phosphohydrolase (EC 3.1.3.46), encoded by kb|g.215695.CDS.3143.
- H2O + D-fructose-1-phosphate <=> Phosphate + D-Fructose in the cytosol_0. rxn12188 (EC 3.1.3.-, 3.1.3.68), encoded by kb|g.215695.CDS.1892.
- Maltose + Maltohexaose <=> D-Glucose + Maltoheptaose in the cytosol_0. Amylomaltase (maltohexaose) (EC 2.4.1.25), encoded by kb|g.215695.CDS.3288 or kb|g.215695.CDS.3346.
- H2O + GA1 <=> Galactose + GA2 in the cytosol_0. Gal beta1 3GalNAc beta1 4Gal beta1 4Glc beta1 1Cer galactohydrolase (EC 3.2.1.23), encoded by kb|g.215695.CDS.4834.
- ATP + Nucleoside phosphate <=> ADP + NDP in the cytosol_0. ATP:nucleoside-phosphate phosphotransferase (EC 2.7.4.4), encoded by kb|g.215695.CDS.4782.
- NAD + CoA + 3-Oxo-2-methylpropanoate <=> NADH + CO2 + Propionyl-CoA in the cytosol_0. 2-Methyl-3-oxopropanoate:NAD+ oxidoreductase (CoA-propanoylating) (EC 1.2.1.27), encoded by kb|g.215695.CDS.1808.
- NADP + 2,6-Dioxo-6-phenylhexanoate <=> NADPH + H+ + 2,6-Dioxo-6-phenylhexa-3-enoate in the cytosol_0. 2,6-dioxo-6-phenylhexanoate:NADP+ delta2-oxidoreductase (EC 1.3.1.40), encoded by kb|g.215695.CDS.4045.
- ATP + 1,2-Diacyl-sn-glycerol ditetradec-7-enoyl <=> ADP + 1,2-ditetradec-7-enoyl-sn-glycerol 3-phosphate in the cytosol_0. diacylglycerol kinase (n-C14:1) (EC 2.7.1.107), encoded by kb|g.215695.CDS.4226.
- CTP + 1,2-ditetradec-7-enoyl-sn-glycerol 3-phosphate <=> PPi + H+ + CDP-1,2-ditetradec-7-enoylglycerol in the cytosol_0. CDP-diacylglycerol synthetase (n-C14:1) (EC 2.7.7.41), encoded by kb|g.215695.CDS.796.
- Glycerol-3-phosphate + CDP-1,2-ditetradec-7-enoylglycerol <=> CMP + Phosphatidylglycerophosphate ditetradec-7-enoyl in the cytosol_0. Phosphatidylglycerol synthase (n-C14:1) (EC 2.7.8.5), encoded by kb|g.215695.CDS.3685.
- H2O + Glycerophosphoglycerol => H+ + Glycerol-3-phosphate + Glycerol in the cytosol_0. Glycerophosphodiester phosphodiesterase (Glycerophosphoglycerol) (EC 3.1.4.46), encoded by kb|g.215695.CDS.688.
- H+ + Glycerol-3-phosphate + Octadecanoyl-ACP => ACP + 1-octadecanoyl-sn-glycerol 3-phosphate in the cytosol_0. glycerol-3-phosphate acyltransferase (C18:0) (EC 2.3.1.15), encoded by (kb|g.215695.CDS.1510) and (kb|g.215695.CDS.3646).
- 2 H+ + Octadecanoyl-ACP + 1-octadecanoyl-sn-glycerol 3-phosphate => ACP + 1,2-dioctadecanoyl-sn-glycerol 3-phosphate in the cytosol_0. 1-octadecanoyl-sn-glycerol 3-phosphate O-acyltransferase (n-C18:0) (EC 2.3.1.51), encoded by kb|g.215695.CDS.4840 or kb|g.215695.CDS.912.
- Glycerol-3-phosphate + CDP-1,2-dihexadecanoylglycerol <=> CMP + Phosphatidylglycerophosphate dihexadecanoyl in the cytosol_0. Phosphatidylglycerol synthase (n-C16:0) (EC 2.7.8.5), encoded by kb|g.215695.CDS.3685.
- Glycerol-3-phosphate + CDP-1,2-dioctadec-11-enoylglycerol <=> CMP + Phosphatidylglycerophosphate dioctadec-11-enoyl in the cytosol_0. Phosphatidylglycerol synthase (n-C18:1) (EC 2.7.8.5), encoded by kb|g.215695.CDS.3685.
- Glycerol-3-phosphate + Dodecanoyl-ACP => ACP + 1-dodecanoyl-sn-glycerol 3-phosphate in the cytosol_0. glycerol-3-phosphate acyltransferase (C12:0) (EC 2.3.1.15), encoded by (kb|g.215695.CDS.1510) and (kb|g.215695.CDS.3646).
- H+ + Dodecanoyl-ACP + 1-dodecanoyl-sn-glycerol 3-phosphate => ACP + 1,2-didodecanoyl-sn-glycerol 3-phosphate in the cytosol_0. 1-tetradecanoyl-sn-glycerol 3-phosphate O-acyltransferase (n-C12:0) (EC 2.3.1.51), encoded by kb|g.215695.CDS.912 or kb|g.215695.CDS.4840.
- CTP + 1,2-didodecanoyl-sn-glycerol 3-phosphate <=> PPi + H+ + CDP-1,2-didodecanoylglycerol in the cytosol_0. CDP-diacylglycerol synthetase (n-C12:0) (EC 2.7.7.41), encoded by kb|g.215695.CDS.796.
- Glycerol-3-phosphate + CDP-1,2-didodecanoylglycerol <=> CMP + Phosphatidylglycerophosphate didodecanoyl in the cytosol_0. Phosphatidylglycerol synthase (n-C12:0) (EC 2.7.8.5), encoded by kb|g.215695.CDS.3685.
- ATP + 1,2-Diacyl-sn-glycerol didodecanoyl <=> ADP + 1,2-didodecanoyl-sn-glycerol 3-phosphate in the cytosol_0. diacylglycerol kinase (n-C12:0) (EC 2.7.1.107), encoded by kb|g.215695.CDS.4226.
- Glycerol-3-phosphate + Myristoyl-ACP => ACP + 1-tetradecanoyl-sn-glycerol 3-phosphate in the cytosol_0. glycerol-3-phosphate acyltransferase (C14:0) (EC 2.3.1.15), encoded by (kb|g.215695.CDS.3646) and (kb|g.215695.CDS.1510).
- 2 H+ + Glycerol-3-phosphate + Octadecenoyl-ACP => ACP + 1-octadec-11-enoyl-sn-glycerol 3-phosphate in the cytosol_0. glycerol-3-phosphate acyltransferase (C18:1) (EC 2.3.1.15), encoded by (kb|g.215695.CDS.3646) and (kb|g.215695.CDS.1510).
- H+ + Octadecenoyl-ACP + 1-octadec-11-enoyl-sn-glycerol 3-phosphate => ACP + 1,2-dioctadec-11-enoyl-sn-glycerol 3-phosphate in the cytosol_0. 1-octadec-7-enoyl-sn-glycerol 3-phosphate O-acyltransferase (n-C18:1) (EC 2.3.1.51), encoded by kb|g.215695.CDS.4840 or kb|g.215695.CDS.912.
- ATP + 1,2-Diacyl-sn-glycerol dioctadec-11-enoyl <=> ADP + 1,2-dioctadec-11-enoyl-sn-glycerol 3-phosphate in the cytosol_0. diacylglycerol kinase (n-C18:1) (EC 2.7.1.107), encoded by kb|g.215695.CDS.4226.
- CTP + 1,2-dioctadec-11-enoyl-sn-glycerol 3-phosphate <=> PPi + H+ + CDP-1,2-dioctadec-11-enoylglycerol in the cytosol_0. CDP-diacylglycerol synthetase (n-C18:1) (EC 2.7.7.41), encoded by kb|g.215695.CDS.796.
- 2 H+ + Glycerol-3-phosphate + Tetradecenoyl-ACP => ACP + 1-tetradec-7-enoyl-sn-glycerol 3-phosphate in the cytosol_0. glycerol-3-phosphate acyltransferase (C14:1) (EC 2.3.1.15), encoded by (kb|g.215695.CDS.1510) and (kb|g.215695.CDS.3646).
- H+ + Tetradecenoyl-ACP + 1-tetradec-7-enoyl-sn-glycerol 3-phosphate => ACP + 1,2-ditetradec-7-enoyl-sn-glycerol 3-phosphate in the cytosol_0. 1-tetradec-7-enoyl-sn-glycerol 3-phosphate O-acyltransferase (n-C14:1) (EC 2.3.1.51), encoded by kb|g.215695.CDS.912 or kb|g.215695.CDS.4840.
- H+ + Glycerol-3-phosphate + Palmitoyl-CoA => CoA + 1-hexadecanoyl-sn-glycerol 3-phosphate in the cytosol_0. glycerol 3 phosphate acyl coa acyltransferase 16 0 (EC 2.3.1.15), encoded by (kb|g.215695.CDS.1510) and (kb|g.215695.CDS.3646).
- H+ + Palmitoyl-ACP + 1-hexadecanoyl-sn-glycerol 3-phosphate => ACP + 1,2-dihexadecanoyl-sn-glycerol 3-phosphate in the cytosol_0. 1-hexadecanoyl-sn-glycerol 3-phosphate O-acyltransferase (n-C16:0) (EC 2.3.1.51), encoded by kb|g.215695.CDS.4840 or kb|g.215695.CDS.912.
- ATP + 1,2-Diacyl-sn-glycerol dihexadecanoyl <=> ADP + 1,2-dihexadecanoyl-sn-glycerol 3-phosphate in the cytosol_0. diacylglycerol kinase (n-C16:0) (EC 2.7.1.107), encoded by kb|g.215695.CDS.4226.
- CTP + 1,2-dihexadecanoyl-sn-glycerol 3-phosphate <=> PPi + H+ + CDP-1,2-dihexadecanoylglycerol in the cytosol_0. CDP-diacylglycerol synthetase (n-C16:0) (EC 2.7.7.41), encoded by kb|g.215695.CDS.796.
- Palmitoyl-CoA + 1-hexadecanoyl-sn-glycerol 3-phosphate => CoA + 1,2-dihexadecanoyl-sn-glycerol 3-phosphate in the cytosol_0. palmitoyl-1-acylglycerol-3-phosphate O-acyltransferase (EC 2.3.1.51), encoded by kb|g.215695.CDS.912 or kb|g.215695.CDS.4840.
- 2 H+ + Glycerol-3-phosphate + Hexadecenoyl-ACP => ACP + 1-hexadec-9-enoyl-sn-glycerol 3-phosphate in the cytosol_0. glycerol-3-phosphate acyltransferase (C16:1) (EC 2.3.1.15), encoded by (kb|g.215695.CDS.3646) and (kb|g.215695.CDS.1510).
- H+ + Hexadecenoyl-ACP + 1-hexadec-9-enoyl-sn-glycerol 3-phosphate => ACP + 1,2-dihexadec-9-enoyl-sn-glycerol 3-phosphate in the cytosol_0. 1-hexadec-7-enoyl-sn-glycerol 3-phosphate O-acyltransferase (n-C16:1) (EC 2.3.1.51), encoded by kb|g.215695.CDS.4840 or kb|g.215695.CDS.912.
- CTP + 1,2-dihexadec-9-enoyl-sn-glycerol 3-phosphate <=> PPi + H+ + CDP-1,2-dihexadec-9-enoylglycerol in the cytosol_0. CDP-diacylglycerol synthetase (n-C16:1) (EC 2.7.7.41), encoded by kb|g.215695.CDS.796.
- Glycerol-3-phosphate + CDP-1,2-dihexadec-9-enoylglycerol <=> CMP + Phosphatidylglycerophosphate dihexadec-9-enoyl in the cytosol_0. Phosphatidylglycerol synthase (n-C16:1) (EC 2.7.8.5), encoded by kb|g.215695.CDS.3685.
- ATP + 1,2-Diacyl-sn-glycerol dihexadec-9-enoyl <=> ADP + 1,2-dihexadec-9-enoyl-sn-glycerol 3-phosphate in the cytosol_0. diacylglycerol kinase (n-C16:1) (EC 2.7.1.107), encoded by kb|g.215695.CDS.4226.
- 2 H+ + Glycerol-3-phosphate + Palmitoyl-ACP => ACP + 1-hexadecanoyl-sn-glycerol 3-phosphate in the cytosol_0. glycerol-3-phosphate acyltransferase (C16:0) (EC 2.3.1.15), encoded by (kb|g.215695.CDS.3646) and (kb|g.215695.CDS.1510).
- NADP + Thiomorpholine 3-carboxylate <=> NADPH + H+ + 3,4-Dehydrothiomorpholine-3-carboxylate in the cytosol_0. thiomorpholine-3-carboxylate:NADP+ 5,6-oxidoreductase (EC 1.5.1.25), encoded by kb|g.215695.CDS.901.
- NAD + Thiomorpholine 3-carboxylate <=> NADH + H+ + 3,4-Dehydrothiomorpholine-3-carboxylate in the cytosol_0. thiomorpholine-3-carboxylate:NAD+ 5,6-oxidoreductase (EC 1.5.1.25), encoded by kb|g.215695.CDS.901.
- O2 + FMNH2 + Sulfoacetate => H2O + Glyoxalate + FMN + H+ + Sulfite in the cytosol_0. FMNH2-dependent monooxygenase (sulfoacetate), encoded by kb|g.215695.CDS.101.